Valine, leucine and isoleucine degradation in Listeria monocytogenes serotype 7 str. SLCC2482
Subsystem of Path2Models BMID000000142236, a genome-scale metabolic model of Listeria monocytogenes serotype 7 str. SLCC2482. It holds 19 reactions and 12 genes.
The model assigns no subsystems; reactions are grouped by the KEGG pathway of their KEGG reaction, so a group may be only a fragment of its pathway. Arrows are two-way because the pipeline did not curate directions.

1. acetyl-CoA:acetoacetyl-CoA C-acetyltransferase (thioester-hydrolysing, carboxymethyl-forming), EC 2.3.3.10, 4.1.3.5
   H(+) + CoA + (3S)-3-hydroxy-3-methylglutaryl-CoA(5-) <-> acetoacetyl-CoA(4-) + H2O + acetyl-CoA(4-)  (intracellular)
   Genes: LMOSLCC2482_1470

2. Acetyl-CoA:acetyl-CoA C-acetyltransferase, EC 2.3.1.16, 2.3.1.9
   CoA + acetoacetyl-CoA(4-) <-> 2 acetyl-CoA(4-)  (intracellular)
   Genes: LMOSLCC2482_1469

3. R07599, EC 1.2.4.4
   2 H(+) + 3-methyl-2-oxobutanoate + Thiamine diphosphate <-> CO(2) + 2-Methyl-1-hydroxypropyl-TPP  (intracellular)
   Genes: LMOSLCC2482_1424 or LMOSLCC2482_1425

4. R07600, EC 1.2.4.4
   H(+) + [Dihydrolipoyllysine-residue (2-methylpropanoyl)transferase] S-(2-methylpropanoyl)dihydrolipoyllysine + Thiamine diphosphate <-> 2-Methyl-1-hydroxypropyl-TPP + Enzyme N6-(lipoyl)lysine  (intracellular)
   Genes: LMOSLCC2482_1424 or LMOSLCC2482_1425

5. enzyme N6-(dihydrolipoyl)lysine:NAD+ oxidoreductase, EC 1.8.1.4
   H(+) + NADH(2-) + Enzyme N6-(lipoyl)lysine <-> dihydrolipoylprotein + NAD(+)  (intracellular)
   Genes: LMOSLCC2482_1102 or LMOSLCC2482_1423 or LMOSLCC2482_1424 or LMOSLCC2482_1425 or LMOSLCC2482_1426 or LMOSLCC2482_1099 or LMOSLCC2482_1100 or LMOSLCC2482_1101

6. (S)-2-methylbutanoyl-CoA:enzyme N6-(dihydrolipoyl)lysine S-(2-methylbutanoyl)transferase, EC 2.3.1.168
   dihydrolipoylprotein + 2-methylbutanoyl-CoA <-> CoA + [Dihydrolipoyllysine-residue (2-methylpropanoyl)transferase] S-(2-methylbutanoyl)dihydrolipoyllysine  (intracellular)
   Genes: LMOSLCC2482_1426 or LMOSLCC2482_1102 or LMOSLCC2482_1423 or LMOSLCC2482_1424 or LMOSLCC2482_1425

7. R07604, EC 1.2.4.4
   H(+) + [Dihydrolipoyllysine-residue (2-methylpropanoyl)transferase] S-(2-methylbutanoyl)dihydrolipoyllysine + Thiamine diphosphate <-> 2-Methyl-1-hydroxybutyl-TPP + Enzyme N6-(lipoyl)lysine  (intracellular)
   Genes: LMOSLCC2482_1424 or LMOSLCC2482_1425 or LMOSLCC2482_1102 or LMOSLCC2482_1423 or LMOSLCC2482_1426

8. R07603, EC 1.2.4.4
   2 H(+) + (S)-3-methyl-2-oxovalerate + Thiamine diphosphate <-> CO(2) + 2-Methyl-1-hydroxybutyl-TPP  (intracellular)
   Genes: LMOSLCC2482_1424 or LMOSLCC2482_1425 or LMOSLCC2482_1102 or LMOSLCC2482_1423 or LMOSLCC2482_1426

9. (S)-Methylmalonate semialdehyde:NAD+ oxidoreductase (CoA-propanoylating), EC 1.2.1.27
   CoA + NAD(+) + (S)-methylmalonate semialdehyde <-> NADH(2-) + CO(2) + propionyl-CoA(4-)  (intracellular)
   Genes: LMOSLCC2482_0381

10. R07601, EC 1.2.4.4
   2 H(+) + 4-methyl-2-oxopentanoate + Thiamine diphosphate <-> CO(2) + 3-Methyl-1-hydroxybutyl-TPP  (intracellular)
   Genes: LMOSLCC2482_1424 or LMOSLCC2482_1425

11. R07602, EC 1.2.4.4
   H(+) + [Dihydrolipoyllysine-residue (2-methylpropanoyl)transferase] S-(3-methylbutanoyl)dihydrolipoyllysine + Thiamine diphosphate <-> 3-Methyl-1-hydroxybutyl-TPP + Enzyme N6-(lipoyl)lysine  (intracellular)
   Genes: LMOSLCC2482_1424 or LMOSLCC2482_1425

12. L-leucine:NAD+ oxidoreductase (deaminating), EC 1.4.1.9
   H(+) + NADH(2-) + NH4(+) + 4-methyl-2-oxopentanoate <-> L-leucine zwitterion + H2O + NAD(+)  (intracellular)
   Genes: LMOSLCC2482_1025

13. L-Leucine:2-oxoglutarate aminotransferase, EC 2.6.1.42, 2.6.1.6, 2.6.1.67
   4-methyl-2-oxopentanoate + L-glutamate <-> L-leucine zwitterion + 2-oxoglutarate  (intracellular)
   Genes: LMOSLCC2482_1025

14. L-Valine:2-oxoglutarate aminotransferase, EC 2.6.1.42, 2.6.1.6
   3-methyl-2-oxobutanoate + L-glutamate <-> L-valine zwitterion + 2-oxoglutarate  (intracellular)
   Genes: LMOSLCC2482_1025

15. L-Isoleucine:2-oxoglutarate aminotransferase, EC 2.6.1.42, 2.6.1.67
   2-oxoglutarate + L-isoleucine zwitterion <-> (S)-3-methyl-2-oxovalerate + L-glutamate  (intracellular)
   Genes: LMOSLCC2482_1025

16. L-Isoleucine:oxygen oxidoreductase (deaminating), EC 1.4.3.2
   H2O + L-isoleucine zwitterion + dioxygen <-> NH4(+) + hydrogen peroxide + (S)-3-methyl-2-oxovalerate  (intracellular)
   Genes: LMOSLCC2482_1025

17. L-Valine:NAD+ oxidoreductase(deaminating), EC 1.4.1.23, 1.4.1.9
   H(+) + NADH(2-) + NH4(+) + 3-methyl-2-oxobutanoate <-> L-valine zwitterion + H2O + NAD(+)  (intracellular)
   Genes: LMOSLCC2482_1025

18. 2-methylpropanoyl-CoA:enzyme N6-(dihydrolipoyl)lysine S-(2-methylpropanoyl)transferase, EC 2.3.1.168
   dihydrolipoylprotein + isobutyryl-CoA <-> CoA + [Dihydrolipoyllysine-residue (2-methylpropanoyl)transferase] S-(2-methylpropanoyl)dihydrolipoyllysine  (intracellular)
   Genes: LMOSLCC2482_1426

19. 3-methylbutanoyl-CoA:enzyme N6-(dihydrolipoyl)lysine S-(3-methylbutanoyl)transferase, EC 2.3.1.168
   dihydrolipoylprotein + isovaleryl-CoA <-> CoA + [Dihydrolipoyllysine-residue (2-methylpropanoyl)transferase] S-(3-methylbutanoyl)dihydrolipoyllysine  (intracellular)
   Genes: LMOSLCC2482_1426